One subsystem of AGORA2 Helicobacter pylori NQ4076, a genome-scale metabolic model of Helicobacter pylori NQ4076, version 2.01: 18 reactions and 2 genes.
Reactions are grouped by the subsystem they have in other AGORA2 strains.

1. Hydrolysis of L-alanyl-L-aspartate, EC 3.4.11.23
   L-alanyl-L-aspartate + Water <=> L-alanine + L-aspartate  (cytoplasm)
   Genes: DV70_RS08120 or DV70_RS05325

2. Hydrolysis of L-alanyl-L-glutamine, EC 3.4.11.23
   L-alanyl-L-glutamine + Water <=> L-alanine + L-glutamine  (cytoplasm)
   Genes: DV70_RS08120 or DV70_RS05325

3. Hydrolysis of L-alanyl-L-glutamate, EC 3.4.11.23
   L-alanyl-L-glutamate + Water <=> L-alanine + L-glutamate  (cytoplasm)
   Genes: DV70_RS08120 or DV70_RS05325

4. Hydrolysis of L-alanylglycine, EC 3.4.11.23
   L-alanylglycine + Water <=> L-alanine + Glycine  (cytoplasm)
   Genes: DV70_RS08120 or DV70_RS05325

5. Hydrolysis of L-alanyl-L-histidine, EC 3.4.11.23
   L-alanyl-L-histidine + Water <=> L-alanine + L-histidine  (cytoplasm)
   Genes: DV70_RS08120 or DV70_RS05325

6. Hydrolysis of L-alanyl-L-leucine, EC 3.4.11.23
   L-alanyl-L-leucine + Water <=> L-alanine + L-leucine  (cytoplasm)
   Genes: DV70_RS08120 or DV70_RS05325

7. Hydrolysis of L-alanyl-L-threonine, EC 3.4.11.23
   L-alanyl-L-threonine + Water <=> L-alanine + L-threonine  (cytoplasm)
   Genes: DV70_RS08120 or DV70_RS05325

8. Hydrolysis of L-methionyl-L-alanine, EC 3.4.11.23
   Water + L-methionyl-L-alanine <=> L-alanine + L-methionine  (cytoplasm)
   Genes: DV70_RS08120 or DV70_RS05325

9. Hydrolysis of Glycyl-L-methionine, EC 3.4.11.23
   Glycyl-L-methionine + Water <=> Glycine + L-methionine  (cytoplasm)
   Genes: DV70_RS08120 or DV70_RS05325

10. Hydrolysis of Glycyl-L-asparagine, EC 3.4.11.23
   Glycyl-L-asparagine + Water <=> L-asparagine + Glycine  (cytoplasm)
   Genes: DV70_RS08120 or DV70_RS05325

11. Hydrolysis of Glycyl-L-aspartate, EC 3.4.11.23
   Glycyl-L-aspartate + Water <=> L-aspartate + Glycine  (cytoplasm)
   Genes: DV70_RS08120 or DV70_RS05325

12. Hydrolysis of Glycyl-L-glutamine, EC 3.4.11.23
   Glycyl-L-glutamine + Water <=> L-glutamine + Glycine  (cytoplasm)
   Genes: DV70_RS08120 or DV70_RS05325

13. Hydrolysis of Glycyl-L-glutamate, EC 3.4.11.23
   Glycyl-L-glutamate + Water <=> L-glutamate + Glycine  (cytoplasm)
   Genes: DV70_RS08120 or DV70_RS05325

14. Hydrolysis of Glycylleucine, EC 3.4.11.2
   Glycylleucine + Water <=> Glycine + L-leucine  (cytoplasm)
   Genes: DV70_RS08120 or DV70_RS05325

15. Hydrolysis of Glycylphenylalanine, EC 3.4.11.2
   Glycylphenylalanine + Water <=> Glycine + L-phenylalanine  (cytoplasm)
   Genes: DV70_RS08120 or DV70_RS05325

16. Hydrolysis of Prolylglycine, EC 3.4.13.18
   Glycylproline + Water <=> Glycine + L-proline  (cytoplasm)
   Genes: DV70_RS08120 or DV70_RS05325

17. Hydrolysis of Glycyl-L-tyrosine, EC 3.4.11.23
   Glycyl-L-tyrosine + Water <=> Glycine + L-tyrosine  (cytoplasm)
   Genes: DV70_RS08120 or DV70_RS05325

18. Gly-Cys aminopeptidase
   Gly-Cys + Water => L-cysteine + Glycine  (cytoplasm)
   Genes: DV70_RS08120 or DV70_RS05325

Subsystem: Peptide metabolism